Triacylglycerol Degradation TG(22:1(13Z)/16:0/22:0) (SMP0014063, PW014927)

Organism: Arabidopsis thaliana
Category: Metabolic

Steps:
1. Water + TG(22:1(13Z)/16:0/22:0) => Hydrogen Ion + DG(22:1(13Z)/16:0/0:0) + Behenic acid; enzyme: triacylglycerol lipase (SDP1); EC 3.1.1.3
2. Water + DG(22:1(13Z)/16:0/0:0) => Hydrogen Ion + MG(0:0/16:0/0:0) + Erucic acid; enzyme: diglyceride lipase (?); EC 3.1.1.34/3.1.1.79
3. MG(0:0/16:0/0:0) => MG(16:0/0:0/0:0); spontaneous
4. Water + MG(16:0/0:0/0:0) => Glycerol + Palmitic acid + Hydrogen Ion; enzyme: acylhydrolase (DSEL); EC 3.1.1.23
5. Glycerol + Adenosine triphosphate <=> Adenosine diphosphate + Hydrogen Ion + Glycerol 3-phosphate; enzyme: glycerol kinase (NHO1); EC 2.7.1.30
6. Transport: Glycerol 3-phosphate [Cytosol] => Glycerol 3-phosphate [Mitochondrial Inner Membrane]; transporter: glycerol 3-phosphate transporter (?)
7. Glycerol 3-phosphate + an electron-transfer quinone => Glycerone phosphate + electron-transfer quinol; enzyme: glycerol-3-phosphate dehydrogenase (SDP6); EC 1.1.5.3

Linked pathways:
diacylglycerol and triacylglycerol biosynthesis via TG(22:1(13Z)/16:0/22:0)

Proteins:
glycerol kinase (NHO1, Q9M8L4); acylhydrolase (DSEL, O49523); glycerol 3-phosphate transporter (?, Z0Z000); glycerol-3-phosphate dehydrogenase (SDP6, Q9SS48); diglyceride lipase (?, Z0Z000); triacylglycerol lipase (SDP1, Q9LZA6)

Metabolites:
Adenosine diphosphate; Adenosine triphosphate; Behenic acid; DG(22:1(13Z)/16:0/0:0); Erucic acid; Glycerol; Glycerol 3-phosphate; Glycerone phosphate; Hydrogen Ion; MG(0:0/16:0/0:0); MG(16:0/0:0/0:0); Palmitic acid; TG(22:1(13Z)/16:0/22:0); Water; an electron-transfer quinone; electron-transfer quinol

Description:
In higher plants, the primary seed storage reserve is triacylglycerol rather than carbohydrates. Thus, triacylglycerol degradation is an important pathway from which plants obtain energy for growth. First, triacylglycerol lipase, an enzyme localized to the oil body (storage vacuole) membrane, catalyzes the conversion of a triglyceride into a 1,2-diglyceride. Second, the predicted enzyme diglyceride lipase (coloured orange in the image) is theorized to catalyze the conversion of a 1,2-diglyceride iinto a 2-acylglycerol. Third, a 2-acylglycerol is spontaneously converted into a 1-monoglyceride. Fourth, acylhydrolase catalyzes the conversion of a 1-monoglyceride into glycerol. Fifth, glycerol kinase catalyzes the conversion of glycerol into glycerol 3-phosphate. Sixth, glycerol-3-phosphate dehydrogenase (coloured dark green in the image), localized to the mitochondrial inner membrane, catalyzes the conversion of glycerol 3-phosphate into glycerone phosphate.

References:
PMID 22303259, PMID 21477884, PMID 14756771, PMID 12586344